Purine metabolism in an organism or community that the file does not name
Subsystem of AAA028P02 (celawson87/reverseEcology), a genome-scale metabolic model of an organism or community that the file does not name. It holds 33 reactions and 24 genes.
The model file names no subsystems; reactions are grouped by the subsystem or pathway that their identifiers have in BiGG, VMH, KEGG or MetaCyc, so a group may be only a fragment of its pathway.

- H2O + H+ + Deoxyadenosine -> NH3 + Deoxyinosine in the cytosol. Deoxyadenosine aminohydrolase (EC 3.5.4.4), encoded by AAA028P02_CDS_1757.
- Phosphate + H+ + Deoxyinosine <-> HYXN + deoxyribose-1-phosphate in the cytosol. Deoxyinosine:orthophosphate ribosyltransferase (EC 2.4.2.1, 2.4.2.4), encoded by AAA028P02_CDS_1754.
- Phosphate + H+ + Inosine <-> HYXN + Ribose 1-phosphate in the cytosol. inosine:orthophosphate ribosyltransferase (EC 2.4.2.1, 2.4.2.15), encoded by AAA028P02_CDS_1754.
- Phosphate + H+ + Xanthosine <-> XAN + Ribose 1-phosphate in the cytosol. Xanthosine:orthophosphate ribosyltransferase (EC 2.4.2.-, 2.4.2.1), encoded by AAA028P02_CDS_1754.
- Phosphate + H+ + Adenosine <-> Adenine + Ribose 1-phosphate in the cytosol. Adenosine:orthophosphate ribosyltransferase (EC 2.4.2.1), encoded by AAA028P02_CDS_1754.
- Phosphate + H+ + Deoxyadenosine <-> Adenine + deoxyribose-1-phosphate in the cytosol. Deoxyadenosine:orthophosphate ribosyltransferase (EC 2.4.2.1), encoded by AAA028P02_CDS_1754.
- Phosphate + H+ + Deoxyguanosine <-> Guanine + deoxyribose-1-phosphate in the cytosol. Deoxyguanosine:orthophosphate ribosyltransferase (EC 2.4.2.1, 2.4.2.4), encoded by AAA028P02_CDS_1754.
- Phosphate + H+ + Guanosine <-> Guanine + Ribose 1-phosphate in the cytosol. guanosine:orthophosphate ribosyltransferase (EC 2.4.2.1, 2.4.2.15), encoded by AAA028P02_CDS_1754.
- ATP + dADP <-> ADP + dATP in the cytosol. ATP:nucleoside-diphosphate phosphatransferase (EC 2.7.4.6), encoded by AAA028P02_CDS_1023.
- ATP + GTP <-> AMP + Guanosine 5'-triphosphate,3'-diphosphate in the cytosol. ATP:GTP 3'-pyrophosphotransferase (EC 2.7.6.5), encoded by AAA028P02_CDS_1438.
- H2O + IMP <-> FAICAR in the cytosol. IMP 1,2-hydrolase (decyclizing) (EC 2.1.2.3, 3.5.4.10), encoded by AAA028P02_CDS_1787 and AAA028P02_CDS_1787.
- 10-Formyltetrahydrofolate + AICAR <-> Tetrahydrofolate + FAICAR in the cytosol. 10-Formyltetrahydrofolate:5'-phosphoribosyl-5-amino-4- (EC 2.1.2.3), encoded by AAA028P02_CDS_1787 and AAA028P02_CDS_1787.
- 10-Formyltetrahydrofolate + GAR <-> H+ + Tetrahydrofolate + N-Formyl-GAR in the cytosol. 10-Formyltetrahydrofolate:5'-phosphoribosylglycinamide (EC 2.1.2.2), encoded by AAA028P02_CDS_1788.
- H2O + ATP + L-Glutamine + N-Formyl-GAR -> ADP + Phosphate + L-Glutamate + H+ + 5'-Phosphoribosylformylglycinamidine in the cytosol. 5'-Phosphoribosylformylglycinamide:L-glutamine amido-ligase (EC 6.3.5.3), encoded by AAA028P02_CDS_1137 and AAA028P02_CDS_1135 and AAA028P02_CDS_1136.
- ATP + 5'-Phosphoribosylformylglycinamidine <-> ADP + Phosphate + H+ + AIR in the cytosol. 2-(Formamido)-N1-(5-phosphoribosyl)acetamidine cyclo-ligase (EC 6.3.3.1), encoded by AAA028P02_CDS_1143.
- H2O + H+ + Adenosine -> NH3 + Inosine in the cytosol. Adenosine aminohydrolase (EC 3.5.4.4), encoded by AAA028P02_CDS_1757.
- ATP + L-Aspartate + 5'-Phosphoribosyl-4-carboxy-5-aminoimidazole -> ADP + Phosphate + 2 H+ + SAICAR in the cytosol. 1-(5-Phosphoribosyl)-5-amino-4-carboxyimidazole:L-aspartate ligase (EC 6.3.2.6), encoded by AAA028P02_CDS_1138.
- SAICAR <-> Fumarate + AICAR in the cytosol. 1-(5'-Phosphoribosyl)-5-amino-4-(N-succinocarboxamide)-imidazole (EC 4.3.2.2), encoded by AAA028P02_CDS_1099.
- Adenylosuccinate <-> AMP + Fumarate in the cytosol. N6-(1,2-Dicarboxyethyl)AMP AMP-lyase (EC 4.3.2.2), encoded by AAA028P02_CDS_1099.
- H2O + ADPribose -> AMP + ribose-5-phosphate in the cytosol. ADPribose ribophosphohydrolase (EC 3.6.1.-, 3.6.1.13, 3.6.1.21), encoded by AAA028P02_CDS_1151 or AAA028P02_CDS_1692.
- ATP + IDP <-> ADP + ITP in the cytosol. ATP:nucleoside-diphosphate phosphatransferase (EC 2.7.4.6), encoded by AAA028P02_CDS_1023.
- H2O + L-Glutamine + PRPP -> PPi + L-Glutamate + 5-Phosphoribosylamine in the cytosol. 5-Phosphoribosylamine:pyrophosphate phosphoribosyltransferase (EC 2.4.2.14), encoded by AAA028P02_CDS_1142.
- ATP + Glycine + 5-Phosphoribosylamine -> ADP + Phosphate + H+ + GAR in the cytosol. 5-Phospho-D-ribosylamine:glycine ligase (ADP-forming) (EC 6.3.4.13), encoded by AAA028P02_CDS_1139.
- H2O + NAD + IMP <-> NADH + H+ + XMP in the cytosol. IMP:NAD+ oxidoreductase (EC 1.1.1.205), encoded by AAA028P02_CDS_1804.
- H2O + ATP + L-Glutamine + XMP -> PPi + AMP + L-Glutamate + H+ + GMP in the cytosol. Xanthosine-5'-phosphate:L-glutamine amido-ligase (AMP-forming) (EC 6.3.5.2), encoded by AAA028P02_CDS_1794.
- ATP + GMP <-> ADP + GDP in the cytosol. ATP:(d)GMP phosphotransferase (EC 2.7.4.8), encoded by AAA028P02_CDS_1462.
- H+ + 5'-Phosphoribosyl-4-carboxy-5-aminoimidazole -> CO2 + AIR in the cytosol. 1-(5-Phospho-D-ribosyl)-5-amino-4-imidazolecarboxylate carboxy-lyase (EC 4.1.1.21), encoded by AAA028P02_CDS_1743 or AAA028P02_CDS_1742.
- GTP + L-Aspartate + IMP -> Phosphate + GDP + 2 H+ + Adenylosuccinate in the cytosol. IMP:L-aspartate ligase (GDP-forming) (EC 6.3.4.4), encoded by AAA028P02_CDS_1131.
- ATP -> PPi + cAMP in the cytosol. ATP pyrophosphate-lyase (cyclizing) (EC 4.6.1.1), encoded by AAA028P02_CDS_1909.
- ATP + dGMP <-> ADP + dGDP in the cytosol. ATP:(d)GMP phosphotransferase (EC 2.7.4.12, 2.7.4.8), encoded by AAA028P02_CDS_1462.
- ATP + dGDP <-> ADP + dGTP in the cytosol. ATP:nucleoside-diphosphate phosphatransferase (EC 2.7.4.6), encoded by AAA028P02_CDS_1023.
- H2O + dGTP <-> H+ + Deoxyguanosine + Triphosphate in the cytosol. dGTP triphosphohydrolase (EC 3.1.5.1), encoded by AAA028P02_CDS_1061.
- ATP + GDP <-> ADP + GTP in the cytosol. ATP:nucleoside-diphosphate phosphatransferase (EC 2.7.4.6), encoded by AAA028P02_CDS_1023.

Genes: AAA028P02_CDS_1143, AAA028P02_CDS_1754, AAA028P02_CDS_1757, AAA028P02_CDS_1787, AAA028P02_CDS_1023, AAA028P02_CDS_1438, AAA028P02_CDS_1462, AAA028P02_CDS_1099, AAA028P02_CDS_1138, AAA028P02_CDS_1137, AAA028P02_CDS_1135, AAA028P02_CDS_1136, AAA028P02_CDS_1151, AAA028P02_CDS_1692, AAA028P02_CDS_1794, AAA028P02_CDS_1142, AAA028P02_CDS_1804, AAA028P02_CDS_1743, AAA028P02_CDS_1742, AAA028P02_CDS_1131, AAA028P02_CDS_1909, AAA028P02_CDS_1788, AAA028P02_CDS_1061, AAA028P02_CDS_1139